One subsystem of AGORA 1.03 Anaerostipes hadrus DSM 3319, a genome-scale metabolic model of Anaerostipes hadrus DSM 3319: 7 reactions and 12 genes.

1. hydroxyethylthiazole kinase, EC 2.7.1.50
   4-Methyl-5-(2-hydroxyethyl)-thiazole + ATP => 4-Methyl-5-(2-phosphoethyl)-thiazole + ADP + H+  (cytosol)
   Genes: g.32259.CDS.2337

2. thiamine-phosphate diphosphorylase, EC 2.5.1.3
   2-Methyl-4-amino-5-hydroxymethylpyrimidine diphosphate + 4-Methyl-5-(2-phosphoethyl)-thiazole + H+ => Diphosphate + Thiamin monophosphate  (cytosol)
   Genes: g.32259.CDS.2076 or g.32259.CDS.409

3. thiamine-phosphate kinase, EC 2.7.4.16
   ATP + Thiamin monophosphate => ADP + Thiamine diphosphate  (cytosol)
   Genes: g.32259.CDS.1820

4. hydroxymethylpyrimidine kinase (ATP), EC 2.7.1.49
   4-Amino-5-hydroxymethyl-2-methylpyrimidine + ATP => 4-Amino-2-methyl-5-phosphomethylpyrimidine + ADP + H+  (cytosol)
   Genes: g.32259.CDS.889

5. phosphomethylpyrimidine kinase, EC 2.7.4.7
   4-Amino-2-methyl-5-phosphomethylpyrimidine + ATP => 2-Methyl-4-amino-5-hydroxymethylpyrimidine diphosphate + ADP  (cytosol)
   Genes: g.32259.CDS.889

6. thiazole phosphate synthesis
   ATP + L-cysteine + 1-deoxy-D-xylulose 5-phosphate + L-tyrosine => 4-Hydroxy-benzyl alcohol + 4-Methyl-5-(2-phosphoethyl)-thiazole + L-alanine + AMP + CO2 + H2O + H+ + Diphosphate  (cytosol)
   Genes: g.32259.CDS.2529 and g.32259.CDS.47 and (g.32259.CDS.484 or g.32259.CDS.635 or g.32259.CDS.2617) and unknown genes and g.32259.CDS.164

7. Thiamin Pyrophosphokinase (Ec 2.7.6.2)
   ATP + Thiamin => AMP + H+ + Thiamine diphosphate  (cytosol)
   Genes: g.32259.CDS.1773

Subsystem: Thiamine metabolism